One subsystem of Path2Models BMID000000140678, a genome-scale metabolic model of Brevibacillus brevis (strain 47 / JCM 6285 / NBRC 100599): 5 reactions and 13 genes.
The model assigns no subsystems; reactions are grouped by the KEGG pathway of their KEGG reaction, so a group may be only a fragment of its pathway. Arrows are two-way because the pipeline did not curate directions.

1. D-Ribulose-5-phosphate 3-epimerase, EC 5.1.3.1
   D-xylulose 5-phosphate(2-) <=> D-ribulose 5-phosphate(2-)  (intracellular)
   Genes: BBR47_37230 or MetaCyc_GHYS_3854_MONOMER

2. L-ribulose-5-phosphate 3-epimerase, EC 5.-.-.-, 5.1.3.1, 5.1.3.22
   L-xylulose 5-phosphate(2-) <=> L-ribulose 5-phosphate(2-)  (intracellular)
   Genes: BBR47_17170

3. UDP-glucose:NAD+ 6-oxidoreductase, EC 1.1.1.22
   H2O + UDP-D-glucose(2-) + 2 NAD(+) <=> 3 H(+) + 2 NADH(2-) + UDP-alpha-D-glucuronate(3-)  (intracellular)
   Genes: BBR47_25230 or MetaCyc_GHYS_1471_MONOMER or MetaCyc_GHYS_1760_MONOMER or MetaCyc_GHYS_4415_MONOMER or MetaCyc_GHYS_2648_MONOMER

4. 2,5-dioxopentanoate:NADP+ 5-oxidoreductase, EC 1.2.1.-, 1.2.1.26, 1.2.1.3
   H2O + NADP(+) + 2,5-dioxopentanoate <=> 2 H(+) + 2-oxoglutarate + NADPH  (intracellular)
   Genes: BBR47_31150 or BBR47_43520 or BBR47_45610 or BBR47_56550

5. UTP:alpha-D-glucose-1-phosphate uridylyltransferase, EC 2.7.7.9
   H(+) + diphosphate(3-) + UDP-D-glucose(2-) <=> H(+) + UTP (3-) + alpha-D-glucose 1-phosphate(2-)  (intracellular)
   Genes: MetaCyc_GHYS_2644_MONOMER

Subsystem: Pentose and glucuronate interconversions